Lactobacillus rhamnosus strain Lrh17 (Tjmoutinho/Lactobacillus): Glutathione metabolism
Organism: Lacticaseibacillus rhamnosus
5 reactions and 6 genes.
The model file names no subsystems; reactions are grouped by the subsystem or pathway that their identifiers have in BiGG, VMH, KEGG or MetaCyc, so a group may be only a fragment of its pathway.

1. L-cysteinylglycine dipeptidase (rxn00650_c), EC 3.4.11.1, 3.4.11.2, 3.4.11.23
   H2O + Cys-Gly ⇌ Glycine + L-Cysteine  (cytosol)
   Genes: 47715_._165_._peg_._532 or (47715_._165_._peg_._2090 or 47715_._165_._peg_._2118)

2. L-Glutamate:L-cysteine gamma-ligase (ADP-forming) (rxn00646_c), EC 6.3.2.2
   ATP + L-Glutamate + L-Cysteine → ADP + Phosphate + H+ + gamma-Glutamylcysteine  (cytosol)
   Genes: 47715_._165_._peg_._1515

3. glutathione gamma-glutamylaminopeptidase (rxn00350_c), EC 2.3.2.2, 3.4.19.13
   L-Glutamate + Cys-Gly → H2O + GSH  (cytosol)

4. Glutathione:hydrogen-peroxide oxidoreductase (rxn00205_c), EC 1.11.1.9
   H2O2 + 2 GSH → 2 H2O + Oxidized glutathione  (cytosol)
   Genes: 47715_._165_._peg_._2015 or 47715_._165_._peg_._2015

5. Thiosulfate:thiol sulfurtransferase (rxn06060_c), EC 2.8.1.3
   2 GSH + H2S2O3 ⇌ H+ + Sulfite + Oxidized glutathione + H2S  (cytosol)
   Genes: 47715_._165_._peg_._1154

Genes: 47715_._165_._peg_._1515, 47715_._165_._peg_._532, 47715_._165_._peg_._2090, 47715_._165_._peg_._2118, 47715_._165_._peg_._2015, 47715_._165_._peg_._1154